AGORA2 Pseudomonas aeruginosa M18: Pentose and glucuronate interconversions
Organism: Pseudomonas aeruginosa M18
11 reactions and 16 genes.
Reactions are grouped by the subsystem they have in other AGORA2 strains.

1. 2,5-dioxopentanoate:NADP+ 5-oxidoreductase, EC 1.2.1.3, 1.2.1.26
   2,5-Dioxopentanoate + H2O + NADP+ <=> 2-Oxoglutarate + 2 H+ + NADPH  (cytoplasm)
   Genes: PAM18_RS19320

2. arabinose-5-phosphate isomerase, EC 5.3.1.13
   D-ribulose 5-phosphate(2-) <=> D-Arabinose 5-phosphate  (cytoplasm)
   Genes: PAM18_RS23235

3. L-arabinose isomerase, EC 5.3.1.4
   L-arabinose <=> L-Ribulose  (cytoplasm)
   Genes: PAM18_RS07390 or PAM18_RS13135 or PAM18_RS28490 or PAM18_RS14425

4. 2-deoxy-D-gluconate 3-dehydrogenase
   2-Dehydro-3-deoxy-D-gluconate + NAD+ <=> 2,5-Diketo-3-deoxy-D-gluconate + H+ + NADH  (cytoplasm)
   Genes: PAM18_RS04290

5. 2-deoxy-D-gluconate 3-dehydrogenase
   2-Deoxy-D-gluconate + NAD+ <=> 3-Dehydro-2-deoxy-D-gluconate + H+ + NADH  (cytoplasm)
   Genes: PAM18_RS04290

6. D ribose aldose ketose isomerase
   D-ribose <=> D-ribulose  (cytoplasm)
   Genes: PAM18_RS09500

7. ATP:D-ribulose-5-phosphate 1-phosphotransferase, EC 2.7.1.19
   ATP + D-ribulose 5-phosphate(2-) <=> ADP + H+ + D-Ribulose 1,5-bisphosphate  (cytoplasm)
   Genes: PAM18_RS15830

8. L-ribulose-5-phosphate 3-epimerase
   L-Ribulose 5-phosphate <=> L-Xylulose 5-phosphate  (cytoplasm)
   Genes: 941193.4.635_38.peg

9. Rhamnulose-1-phosphate aldolase (xylulose-1-phosphate), EC 4.1.2.19
   L-Xylulose 1-phosphate => Dihydroxyacetone phosphate + glycolaldehyde  (cytoplasm)
   Genes: PAM18_RS07065

10. UDPglucoseNAD+ oxidoreductase, EC 1.1.1.22
   H2O + 2 NAD+ + UDPglucose <=> 3 H+ + 2 NADH + UDP-D-glucuronate  (cytoplasm)
   Genes: WP_003118550.1 or PAM18_RS15495 or PAM18_RS07350

11. xylose isomerase, EC 5.3.1.5
   aldehydo-D-xylose <=> D-xylulose  (cytoplasm)
   Genes: PAM18_RS24780 or WP_003100194.1

Genes: PAM18_RS19320, PAM18_RS23235, PAM18_RS07390, PAM18_RS13135, PAM18_RS28490, PAM18_RS14425, PAM18_RS04290, PAM18_RS09500, PAM18_RS15830, 941193.4.635_38.peg, PAM18_RS07065, WP_003118550.1, PAM18_RS15495, PAM18_RS07350, PAM18_RS24780, WP_003100194.1